Butanoate metabolism in Erysipelotrichaceae nov ERR2221230
Subsystem of AGORA2 Erysipelotrichaceae nov ERR2221230, a genome-scale metabolic model of Erysipelotrichaceae nov ERR2221230, version 2.01. It holds 5 reactions and 6 genes.

1. 4-Hydroxybutanoate:NAD+ oxidoreductase, EC 1.1.1.61
   4-Hydroxybutanoate + NAD+ <-> H+ + NADH + Succinic semialdehyde  (cytosol)
   Genes: ERR2221230.contigs.RAST.CDS.2610
   MetaNetX MNXR5495

2. Acetyl-CoA:acetoacetyl-CoA transferase, reversible, EC 2.8.3.8
   Acetoacetyl-CoA + Acetate <-> Acetoacetate + Acetyl-CoA  (cytosol)
   Genes: (ERR2221230.contigs.RAST.CDS.4136 or ERR2221230.contigs.RAST.CDS.1637) and unknown gene
   MetaNetX MNXR340

3. Acetyl-CoA:butyrate-CoA transferase, reversible, EC 2.8.3.8
   Acetate + Butanoyl-CoA <-> Acetyl-CoA + Butyrate  (cytosol)
   Genes: (ERR2221230.contigs.RAST.CDS.1637 or ERR2221230.contigs.RAST.CDS.4136) and unknown gene
   MetaNetX MNXR980

4. acyl-CoA dehydrogenase (butanoyl-CoA), EC 1.3.8.1
   crotonoyl-CoA(4-) + H+ + NADH <-> Butanoyl-CoA + NAD+  (cytosol)
   Genes: ERR2221230.contigs.RAST.CDS.1811 or ERR2221230.contigs.RAST.CDS.4131
   MetaNetX MNXR410

5. acetoacetyl-CoA reductase reversible
   Acetoacetyl-CoA + H+ + NADPH -> (S)-3-hydroxybutanoyl-CoA(4-) + NADP+  (cytosol)
   Genes: ERR2221230.contigs.RAST.CDS.4134

Genes: ERR2221230.contigs.RAST.CDS.2610, ERR2221230.contigs.RAST.CDS.4136, ERR2221230.contigs.RAST.CDS.1637, ERR2221230.contigs.RAST.CDS.1811, ERR2221230.contigs.RAST.CDS.4131, ERR2221230.contigs.RAST.CDS.4134